acetate conversion to acetyl-CoA in an organism or community that the file does not name
Subsystem of Rectum.out.p_ctg.gfa.seq.fa.len.circular.fa.047 (ParkinsonLab/ChickenGIT_modeling), a genome-scale metabolic model of an organism or community that the file does not name. It holds 3 reactions.

1. Acetate:CoA ligase (AMP-forming), EC 6.2.1.1
   ATP + CoA + Acetate → PPi + H+ + AMP + Acetyl-CoA  (cytosol)

2. ATP:acetate adenylyltransferase, EC 6.2.1.1
   ATP + Acetate → PPi + Acetyl adenylate  (cytosol)

3. acetyl adenylate:CoA acetyltransferase, EC 6.2.1.1
   CoA + Acetyl adenylate → H+ + AMP + Acetyl-CoA  (cytosol)